v4.1.2 (Halion1/dFBA-Y.lipo): Fatty acid biosynthesis
Organism: Yarrowia lipolytica
32 reactions and 15 genes.

- acetyl-CoA + ATP + bicarbonate -> ADP + H+ + phosphate + malonyl-CoA in the mitochondrion. acetyl-Coa carboxylase (EC 6.3.4.14, 6.4.1.2), encoded by YALI0C11407g. PMID 14761959. Reaction included due to bidirectional BLAST with S. cerevisiae gene, added by getModelFromHomology
- ACP1 + malonyl-CoA <-> carboxyacetyl-ACP + CoA in the mitochondrion. malonyl-CoA-ACP transacylase (EC 2.3.1.39), encoded by (YALI0F30679g and YALI0A19096g and YALI0C19624g and YALI0D14850g) or (YALI0D24629g and YALI0F29975g and YALI0E18590g). PMID 15387819. Reaction curated in iYali4.0
- acetyl-ACP + carboxyacetyl-ACP + H+ -> CO2 + ACP1 + acetoacetyl-ACP in the mitochondrion. B-ketoacyl-ACP synthase (acetoacetyl-ACP) (EC 2.3.1.41), encoded by (YALI0F30679g and YALI0D14850g) or (YALI0F30679g and YALI0D24629g). PMID 8412701. Reaction included due to orthology and bidirectional BLAST with S. cerevisiae gene, added by getModelFromHomology, manual curated grRules
- H+ + NADPH + acetoacetyl-ACP -> NADP(+) + 3-hydroxybutanoyl-ACP in the mitochondrion. 3-oxoacyl-ACP reductase (3-hydroxybutanoyl-ACP) (EC 1.1.1.100), encoded by YALI0C19965g or YALI0D05929g or YALI0F29975g. PMID 9388293. Reaction included due to orthology with S. cerevisiae gene, added by getModelFromHomology
- carboxyacetyl-ACP + H+ + butanoyl-ACP -> CO2 + ACP1 + 3-oxo-hexanoyl-ACP in the mitochondrion. B-ketoacyl-ACP synthase (3-oxo-hexanoyl-ACP) (EC 2.3.1.41), encoded by (YALI0F30679g and YALI0D14850g) or (YALI0F30679g and YALI0D24629g). PMID 8412701. Reaction included due to orthology and bidirectional BLAST with S. cerevisiae gene, added by getModelFromHomology, manual curated grRules
- H+ + NADPH + 3-oxo-hexanoyl-ACP -> NADP(+) + 3-hydroxyhexanoyl-ACP in the mitochondrion. 3-oxoacyl-ACP reductase (3-hydroxyhexanoyl-ACP) (EC 1.1.1.100), encoded by YALI0C19965g or YALI0D05929g or YALI0F29975g. PMID 9388293. Reaction included due to orthology with S. cerevisiae gene, added by getModelFromHomology
- carboxyacetyl-ACP + H+ + hexanoyl-ACP -> CO2 + ACP1 + 3-oxo-octanoyl-ACP in the mitochondrion. B-ketoacyl-ACP synthase (3-oxo-octanoyl-ACP) (EC 2.3.1.41), encoded by (YALI0F30679g and YALI0D14850g) or (YALI0F30679g and YALI0D24629g). PMID 8412701. Reaction included due to orthology and bidirectional BLAST with S. cerevisiae gene, added by getModelFromHomology, manual curated grRules
- H+ + NADPH + 3-oxo-octanoyl-ACP -> NADP(+) + 3-hydroxyoctanoyl-ACP in the mitochondrion. 3-oxoacyl-ACP reductase (3-hydroxyoctanoyl-ACP) (EC 1.1.1.100), encoded by YALI0C19965g or YALI0D05929g or YALI0F29975g. PMID 9388293. Reaction included due to orthology with S. cerevisiae gene, added by getModelFromHomology
- acetyl-CoA + ATP + bicarbonate -> ADP + H+ + malonyl-CoA + phosphate in the cytoplasm. acetyl-CoA carboxylase, reaction (EC 6.3.4.14), encoded by YALI0E30591g and YALI0C11407g. Reaction included due to orthology and bidirectional BLAST with S. cerevisiae gene, added by getModelFromHomology
- acetyl-CoA + 21 H+ + 7 malonyl-CoA + 14 NADPH -> 7 CO2 + 7 CoA + 7 H2O + 14 NADP(+) + palmitoyl-CoA in the cytoplasm. fatty-acyl-CoA synthase (n-C16:0CoA) (EC 2.3.1.86), encoded by YALI0B15059g and YALI0B19382g. PMID 22345606. Reaction included due to orthology and bidirectional BLAST with S. cerevisiae gene, added by getModelFromHomology
- acetyl-CoA + 24 H+ + 8 malonyl-CoA + 16 NADPH -> 8 CO2 + 8 CoA + 8 H2O + 16 NADP(+) + stearoyl-CoA in the cytoplasm. fatty-acyl-CoA synthase (n-C18:0CoA) (EC 2.3.1.86), encoded by YALI0B15059g and YALI0B19382g. PMID 22345606. Reaction included due to orthology and bidirectional BLAST with S. cerevisiae gene, added by getModelFromHomology
- ATP + CoA + decanoate <-> AMP + decanoyl-CoA + diphosphate in the peroxisome. fatty-acid--CoA ligase (decanoate) (EC 6.2.1.3), encoded by YALI0E16016g. Reaction included due to orthology with S. cerevisiae gene
- ATP + CoA + laurate <-> AMP + lauroyl-CoA + diphosphate in the peroxisome. fatty-acid--CoA ligase (dodecanoate) (EC 6.2.1.3), encoded by YALI0E16016g. Reaction included due to orthology with S. cerevisiae gene
- ATP + CoA + palmitate <-> AMP + palmitoyl-CoA + diphosphate in the peroxisome. fatty-acid--CoA ligase (hexadecanoate) (EC 6.2.1.3), encoded by YALI0E16016g. Reaction included due to orthology with S. cerevisiae gene
- ATP + CoA + octanoate <-> AMP + octanoyl-CoA + diphosphate in the peroxisome. fatty-acid--CoA ligase (octanoate) (EC 6.2.1.3), encoded by YALI0E16016g. Reaction included due to orthology with S. cerevisiae gene
- ATP + CoA + myristate <-> AMP + myristoyl-CoA + diphosphate in the peroxisome. fatty-acid--CoA ligase (tetradecanoate) (EC 6.2.1.3), encoded by YALI0E16016g. Reaction included due to orthology with S. cerevisiae gene
- CoA + ATP + laurate <-> lauroyl-CoA + AMP + diphosphate in the endoplasmic reticulum membrane. fatty-acid--CoA ligase (dodecanoate), ER membrane (EC 6.2.1.3), encoded by YALI0D17864g. PMID 22345606. Reaction included due to orthology and bidirectional BLAST with S. cerevisiae gene, added by getModelFromHomology
- CoA + ATP + myristate <-> myristoyl-CoA + AMP + diphosphate in the endoplasmic reticulum membrane. fatty-acid--CoA ligase (tetradecanoate), ER membrane (EC 6.2.1.3), encoded by YALI0D17864g. PMID 22345606. Reaction included due to orthology and bidirectional BLAST with S. cerevisiae gene, added by getModelFromHomology
- CoA + ATP + palmitate <-> palmitoyl-CoA + AMP + diphosphate in the endoplasmic reticulum membrane. fatty-acid--CoA ligase (hexadecanoate), ER membrane (EC 6.2.1.3), encoded by YALI0D17864g. PMID 22345606. Reaction included due to orthology and bidirectional BLAST with S. cerevisiae gene, added by getModelFromHomology
- CoA + ATP + palmitoleate <-> palmitoleoyl-CoA + AMP + diphosphate in the endoplasmic reticulum membrane. fatty-acid--CoA ligase (hexadecenoate), ER membrane (EC 6.2.1.3), encoded by YALI0D17864g. PMID 22345606. Reaction included due to orthology and bidirectional BLAST with S. cerevisiae gene, added by getModelFromHomology
- CoA + ATP + stearate <-> stearoyl-CoA + AMP + diphosphate in the endoplasmic reticulum membrane. fatty-acid--CoA ligase (octadecanoate), ER membrane (EC 6.2.1.3), encoded by YALI0D17864g. PMID 22345606. Reaction included due to orthology and bidirectional BLAST with S. cerevisiae gene, added by getModelFromHomology
- CoA + ATP + oleate <-> oleoyl-CoA + AMP + diphosphate in the endoplasmic reticulum membrane. fatty-acid--CoA ligase (octadecenoate), ER membrane (EC 6.2.1.3), encoded by YALI0D17864g. PMID 22345606. Reaction included due to orthology and bidirectional BLAST with S. cerevisiae gene, added by getModelFromHomology
- CoA + ATP + laurate <-> diphosphate + AMP + lauroyl-CoA in the lipid particle. fatty-acid--CoA ligase (dodecanoate), lipid particle (EC 6.2.1.3), encoded by YALI0D17864g. PMID 22345606. Reaction included due to orthology and bidirectional BLAST with S. cerevisiae gene, added by getModelFromHomology
- CoA + ATP + myristate <-> diphosphate + AMP + myristoyl-CoA in the lipid particle. fatty-acid--CoA ligase (tetradecanoate), lipid particle (EC 6.2.1.3), encoded by YALI0D17864g. PMID 22345606. Reaction included due to orthology and bidirectional BLAST with S. cerevisiae gene, added by getModelFromHomology
- CoA + ATP + palmitate <-> diphosphate + AMP + palmitoyl-CoA in the lipid particle. fatty-acid--CoA ligase (hexadecanoate), lipid particle (EC 6.2.1.3), encoded by YALI0D17864g. PMID 22345606. Reaction included due to orthology and bidirectional BLAST with S. cerevisiae gene, added by getModelFromHomology
- CoA + ATP + palmitoleate <-> diphosphate + AMP + palmitoleoyl-CoA in the lipid particle. fatty-acid--CoA ligase (hexadecenoate), lipid particle (EC 6.2.1.3), encoded by YALI0D17864g. PMID 22345606. Reaction included due to orthology and bidirectional BLAST with S. cerevisiae gene, added by getModelFromHomology
- CoA + ATP + stearate <-> diphosphate + AMP + stearoyl-CoA in the lipid particle. fatty-acid--CoA ligase (octadecanoate), lipid particle (EC 6.2.1.3), encoded by YALI0D17864g. PMID 22345606. Reaction included due to orthology and bidirectional BLAST with S. cerevisiae gene, added by getModelFromHomology
- CoA + ATP + oleate <-> diphosphate + AMP + oleoyl-CoA in the lipid particle. fatty-acid--CoA ligase (octadecenoate), lipid particle (EC 6.2.1.3), encoded by YALI0D17864g. PMID 22345606. Reaction included due to orthology and bidirectional BLAST with S. cerevisiae gene, added by getModelFromHomology
- ATP + CoA + arachidate <-> AMP + diphosphate + icosanoyl-CoA in the cell envelope. fatty-acid--CoA ligase (arachidate), cell envelope (EC 6.2.1.3), encoded by YALI0D17864g. PMID 22345606. Reaction included due to orthology and bidirectional BLAST with S. cerevisiae gene, added by getModelFromHomology
- ATP + CoA + behenate <-> AMP + diphosphate + docosanoyl-CoA in the cell envelope. fatty-acid--CoA ligase (behenate), cell envelope (EC 6.2.1.3), encoded by YALI0D17864g. PMID 22345606. Reaction included due to orthology and bidirectional BLAST with S. cerevisiae gene, added by getModelFromHomology
- ATP + CoA + lignoceric acid <-> AMP + diphosphate + tetracosanoyl-CoA in the cell envelope. fatty-acid--CoA ligase (lignoceric acid), cell envelope (EC 6.2.1.3), encoded by YALI0D17864g. PMID 22345606. Reaction included due to orthology and bidirectional BLAST with S. cerevisiae gene, added by getModelFromHomology
- ATP + CoA + cerotic acid <-> AMP + diphosphate + hexacosanoyl-CoA in the cell envelope. fatty-acid--CoA ligase (cerotic acid), cell envelope (EC 6.2.1.3), encoded by YALI0D17864g. PMID 22345606. Reaction included due to orthology and bidirectional BLAST with S. cerevisiae gene, added by getModelFromHomology